One subsystem of AGORA 1.03 Staphylococcus epidermidis ATCC 12228, a genome-scale metabolic model of Staphylococcus epidermidis ATCC 12228: 5 reactions and 6 genes.

- Menaquinol 8 + Phosphoadenosine phosphosulfate => 2 proton + Menaquinone 8 + adenosine 3,5-bismonophosphate(4-) + Sulfite in the cytosol. Adenosine phosphosulfate reductase (Menaquinol), encoded by 176280.1.peg.2181.
- 2 Reduced glutathione + thiosulfate(2-) <=> Oxidized glutathione + Hydrogen sulfide + Sulfite in the cytosol. Thiosulfate thiol sulfurtransferase, encoded by g.165.peg.985.
- ATP + GTP + Water + sulfate => 5-adenylyl sulfate(2-) + GDP + hydrogenphosphate + Diphosphate in the cytosol. Sulfate adenyltransferase (EC 2.7.7.4), encoded by 176280.1.peg.2175.
- Water + Phosphoadenosine phosphosulfate + Reduced thioredoxin => AMP + 2 proton + hydrogenphosphate + Sulfite + Oxidized thioredoxin in the cytosol. AMP,sulfite:thioredoxin-disulfide oxidoreductase(adenosine-5-phosphosulfate-forming), encoded by g.165.peg.1038 and g.165.peg.1038.
- proton + Nicotinamide adenine dinucleotide phosphate - reduced + Oxidized thioredoxin <=> Nicotinamide adenine dinucleotide phosphate + Reduced thioredoxin in the cytosol. Thioredoxin reductase (EC 1.8.1.9), encoded by g.165.peg.93 or g.165.peg.1279.

Genes: 176280.1.peg.2181, g.165.peg.1038, 176280.1.peg.2175, g.165.peg.93, g.165.peg.1279, g.165.peg.985

Subsystem: Sulfur metabolism